GCA_003086385 (mjrimon/Sulfolobus-panGEM): (R)- and (S)-3-hydroxybutanoate biosynthesis (engineered)
Organism: an organism or community that the file does not name
20 reactions and 1 gene.
The model file names no subsystems; reactions are grouped by the subsystem or pathway that their identifiers have in BiGG, VMH, KEGG or MetaCyc, so a group may be only a fragment of its pathway.

- NAD + (S)-3-Hydroxybutyryl-CoA <-> H+ + NADH + Acetoacetyl-CoA in the cytosol. (S)-3-Hydroxybutanoyl-CoA:NAD+ oxidoreductase (EC 1.1.1.35), encoded by gp_WP_011278437_1. KEGG R01975; MetaNetX MNXR100541.
- 2 H+ + NADPH + Acetoacetyl-CoA -> NADP + 3-Hydroxybutanoyl-CoA in the cytosol. (S)-3-Hydroxybutanoyl-CoA:NADP+ oxidoreductase (EC 1.1.1.157), encoded by gp_WP_011278437_1. KEGG R05576; MetaNetX MNXR109694.
- NAD + (S)-3-Hydroxyhexadecanoyl-CoA <-> H+ + NADH + 3-Oxopalmitoyl-CoA in the cytosol. (S)-3-Hydroxyhexadecanoyl-CoA:NAD+ oxidoreductase (EC 1.1.1.35), encoded by gp_WP_011278437_1. KEGG R04737; MetaNetX MNXR100548.
- NAD + (S)-3-Hydroxydodecanoyl-CoA <-> H+ + NADH + 3-Oxododecanoyl-CoA in the cytosol. (S)-3-Hydroxydodecanoyl-CoA:NAD+ oxidoreductase (EC 1.1.1.35), encoded by gp_WP_011278437_1. KEGG R04741; MetaNetX MNXR100546.
- NAD + (S)-Hydroxydecanoyl-CoA <-> H+ + NADH + 3-Oxodecanoyl-CoA in the cytosol. (S)-Hydroxydecanoyl-CoA:NAD+ oxidoreductase (EC 1.1.1.35), encoded by gp_WP_011278437_1. KEGG R04743; MetaNetX MNXR100545.
- NAD + (S)-Hydroxyoctanoyl-CoA <-> H+ + NADH + 3-Oxooctanoyl-CoA in the cytosol. (S)-Hydroxyoctanoyl-CoA:NAD+ oxidoreductase (EC 1.1.1.35), encoded by gp_WP_011278437_1. KEGG R04745; MetaNetX MNXR100544.
- NAD + (S)-Hydroxyhexanoyl-CoA <-> H+ + NADH + 3-Oxohexanoyl-CoA in the cytosol. (S)-Hydroxyhexanoyl-CoA:NAD+ oxidoreductase (EC 1.1.1.35), encoded by gp_WP_011278437_1. KEGG R04748; MetaNetX MNXR100543.
- NAD + 3alpha,7alpha,24-Trihydroxy-5beta-cholestanoyl-CoA <-> H+ + NADH + 3alpha,7alpha-Dihydroxy-5beta-24-oxocholestanoyl-CoA in the cytosol. 3alpha,7alpha,24-trihydroxy-5beta-cholestanoyl-CoA:NAD+ oxidoreductase (EC 1.1.1.35), encoded by gp_WP_011278437_1. KEGG R04810; MetaNetX MNXR109134.
- NAD + 3alpha,7alpha,12alpha,24-Tetrahydroxy-5beta-cholestanoyl-CoA <-> H+ + NADH + 3alpha,7alpha,12alpha-Trihydroxy-5beta-24-oxocholestanoyl-CoA in the cytosol. 3alpha,7alpha,12alpha,24-tetrahydroxy-5beta-cholestanoyl-CoA:NAD+ oxidoreductase (EC 1.1.1.35), encoded by gp_WP_011278437_1. KEGG R04812; MetaNetX MNXR109136.
- NAD + (24R,25R)-3alpha,7alpha,12alpha,24-Tetrahydroxy-5beta-cholestan-26- oyl-CoA <-> H+ + NADH + 3alpha,7alpha,12alpha-Trihydroxy-5beta-24-oxocholestanoyl-CoA in the cytosol. 3alpha,7alpha,12alpha,24-tetrahydroxy-5beta-cholestanoyl-CoA:NAD+ oxidoreductase (EC 1.1.1.35), encoded by gp_WP_011278437_1.
- NAD + (Hydroxymethylphenyl)succinyl-CoA <-> H+ + NADH + Benzoylsuccinyl-CoA in the cytosol. (3S)-3-Hydroxyacyl-CoA:NAD+ oxidoreductase (EC 1.1.1.35), encoded by gp_WP_011278437_1. KEGG R05575; MetaNetX MNXR109693.
- H+ + NADH + 3-Oxoadipyl-CoA -> NAD + (3S)-3-Hydroxyadipyl-CoA in the cytosol. (S)-3-hydroxyacyl-CoA:NAD+ oxidoreductase (EC 1.1.1.35), encoded by gp_WP_011278437_1. KEGG R06941; MetaNetX MNXR100555.
- NAD + (S)-3-Hydroxyacyl-CoA <-> H+ + NADH + 3-Oxoacyl-CoA in the cytosol. (3S)-3-Hydroxyacyl-CoA:NAD+ oxidoreductase (EC 1.1.1.35), encoded by gp_WP_011278437_1. KEGG R01778; MetaNetX MNXR100551.
- H+ + NADH + 3-Oxotetradecanoyl-CoA -> NAD + (S)-3-Hydroxytetradecanoyl-CoA in the cytosol. (S)-3-Hydroxytetradecanoyl-CoA:NAD+ oxidoreductase (EC 1.1.1.35), encoded by gp_WP_011278437_1. KEGG R04739; MetaNetX MNXR100547.
- NAD + 3-Hydroxy-OPC8-CoA <-> H+ + NADH + 3-Oxo-OPC8-CoA in the cytosol. rxn07680 (EC 1.1.1.35), encoded by gp_WP_011278437_1. KEGG R07890; MetaNetX MNXR111473.
- NAD + 3-Hydroxy-OPC6-CoA <-> H+ + NADH + 3-Oxo-OPC6-CoA in the cytosol. rxn07684 (EC 1.1.1.35), encoded by gp_WP_011278437_1. KEGG R07894; MetaNetX MNXR111477.
- NAD + 3-Hydroxy-OPC4-CoA <-> H+ + NADH + 3-Oxo-OPC4-CoA in the cytosol. rxn07688 (EC 1.1.1.35), encoded by gp_WP_011278437_1. KEGG R07898; MetaNetX MNXR111481.
- NAD + 3-Hydroxy-5-methylhex-4-enoyl-CoA <-> H+ + NADH + 5-Methyl-3-oxo-4-hexenoyl-CoA in the cytosol. 3-hydroxy-5-methylhex-4-enoyl-CoA:NAD+ oxidoreductase (EC 1.1.1.35), encoded by gp_WP_011278437_1. KEGG R08094; MetaNetX MNXR111673.
- NAD + (S)-3-Hydroxyoctadecanoyl-CoA -> H+ + NADH + 3-Oxostearoyl-CoA in the cytosol. 3-hydroxyacyl-CoA dehydrogenase (3-oxooctadecanoyl-CoA) (EC 1.1.1.35), encoded by gp_WP_011278437_1.
- NAD + (2R)-3-hydroxy-2-methylpropanoate <-> H+ + NADH + (2S)-2-methyl-3-oxopropanoate in the cytosol. 3-Hydroxy-2-methylpropanoate:NAD+ oxidoreductase (EC 1.1.1.35), encoded by gp_WP_011278437_1.